# Metabolic pathways - Serratia plymuthica 4Rx13 (part 7 of 10)
KEGG pathway srl01100
Organism: Serratia plymuthica 4Rx13 (Prokaryotes > Bacteria > Enterobacteria > Serratia)
The steps and any description are KEGG's general ones. This genome's genes are matched to them by orthology.

[Further reactions]
* Ubiquinone + NADH + H+ => Ubiquinol + NAD+. Ubiquinone + NADH + H+ + 4 H+ <=> Ubiquinol + NAD+ + 4 H+ (R11945, EC 7.1.1.2). Catalysed by NADH-quinone oxidoreductase subunit A: nuoA (SOD_c32240); NADH-quinone oxidoreductase subunit B: nuoB (SOD_c32230); NADH-quinone oxidoreductase subunit E: nuoE (SOD_c32210); NADH-quinone oxidoreductase subunit F: nuoF (SOD_c32200); NADH-quinone oxidoreductase subunit G: nuoG (SOD_c32190); NADH-quinone oxidoreductase subunit H: nuoH (SOD_c32180); NADH-quinone oxidoreductase subunit I: nuoI (SOD_c32170); NADH-quinone oxidoreductase subunit J: nuoJ (SOD_c32160); NADH-quinone oxidoreductase subunit K: nuoK (SOD_c32150); NADH-quinone oxidoreductase subunit L: nuoL (SOD_c32140); NADH-quinone oxidoreductase subunit M: nuoM (SOD_c32130); NADH-quinone oxidoreductase subunit N: nuoN (SOD_c32120); NADH-quinone oxidoreductase subunit C/D: nuoC (SOD_c32220).
* D-Ribose 5-phosphate <=> 5-Phospho-alpha-D-ribose 1-diphosphate. ATP + D-Ribose 5-phosphate <=> AMP + 5-Phospho-alpha-D-ribose 1-diphosphate (R01049, EC 2.7.6.1). Catalysed by ribose-phosphate pyrophosphokinase: prs (SOD_c18180).
* 2-Oxoadipate <=> Glutaryl-CoA. 2-Oxoadipate + CoA + NAD+ <=> Glutaryl-CoA + CO2 + NADH + H+ (R01933, EC 1.2.1.-). Catalysed by dihydrolipoyl dehydrogenase: lpd1, lpdA, lpd; 2-oxoglutarate dehydrogenase E2 component (dihydrolipoamide succinyltransferase): sucB.
* 3-Dehydroshikimate <=> 3,4-Dihydroxybenzoate. 3-Dehydroshikimate <=> 3,4-Dihydroxybenzoate + H2O (R01627, EC 4.2.1.118). Catalysed by 3-dehydroshikimate dehydratase: vllY (SOD_c23580).
* Malonyl-[acyl-carrier protein] + Hexadecanoyl-[acp] <=> 3-Oxostearoyl-[acp]. Hexadecanoyl-[acp] + Malonyl-[acyl-carrier protein] <=> 3-Oxostearoyl-[acp] + Acyl-carrier protein + CO2 (R07762, EC 2.3.1.179, 2.3.1.41). Catalysed by 3-oxoacyl-[acyl-carrier-protein] synthase I: fabF1, fabB; 3-oxoacyl-[acyl-carrier-protein] synthase II: fabF2, fabF4, fabF.
* 3-Oxostearoyl-[acp] <=> (3R)-3-Hydroxyoctadecanoyl-[acyl-carrier protein]. 3-Oxostearoyl-[acp] + NADPH + H+ <=> (3R)-3-Hydroxyoctadecanoyl-[acyl-carrier protein] + NADP+ (R07763, EC 1.1.1.100). Catalysed by 3-oxoacyl-[acyl-carrier protein] reductase: fabG1, ucpA, fabG3, fabG4, fabG5, yjgI.
* (3R)-3-Hydroxyoctadecanoyl-[acyl-carrier protein] <=> (2E)-Octadecenoyl-[acp]. (3R)-3-Hydroxyoctadecanoyl-[acyl-carrier protein] <=> (2E)-Octadecenoyl-[acp] + H2O (R07764, EC 2.3.1.-, 4.2.1.-). Catalysed by 3-hydroxyacyl-[acyl-carrier-protein] dehydratase: fabZ1, fabZ.
* Octanoic acid <=> [Lipoyl-carrier protein E2]-N6-octanoyl-L-lysine. ATP + Octanoic acid + Lipoyl-carrier protein E2 <=> [Lipoyl-carrier protein E2]-N6-octanoyl-L-lysine + AMP + Diphosphate (R12429, EC 6.3.1.20). Catalysed by lipoate---protein ligase: lplA (SOD_c19760).
* Retinol <=> Retinal. Retinol + NAD+ <=> Retinal + NADH + H+ (R02124, EC 1.1.1.1). Catalysed by S-(hydroxymethyl)glutathione dehydrogenase / alcohol dehydrogenase: frmA (SOD_c14260); alcohol dehydrogenase, propanol-preferring: adhA (SOD_c22400).
* CoA <=> Acyl-carrier protein. CoA + Apo-[acyl-carrier protein] <=> Adenosine 3',5'-bisphosphate + Acyl-carrier protein (R01625, EC 2.7.8.7). Catalysed by holo-[acyl-carrier protein] synthase: acpS (SOD_c36370); enterobactin synthetase component D / holo-[acyl-carrier protein] synthase: SOD_c30480.
* Acyl-carrier protein <=> Pantetheine 4'-phosphate. Acyl-carrier protein + H2O <=> Pantetheine 4'-phosphate + Apo-[acyl-carrier protein] (R01623, EC 3.1.4.14). Catalysed by acyl carrier protein phosphodiesterase: acpH (SOD_c09040).
* Pantetheine 4'-phosphate <=> Dephospho-CoA. Dephospho-CoA + H2O <=> Pantetheine 4'-phosphate + AMP (R03036, EC 3.6.1.9). Catalysed by nucleoside triphosphate diphosphatase: mazG (SOD_c06670).
* Acetoacetyl-CoA <=> (S)-3-Hydroxybutanoyl-CoA. (S)-3-Hydroxybutanoyl-CoA + NADP+ <=> Acetoacetyl-CoA + NADPH + H+ (R01976, EC 1.1.1.157). Catalysed by 3-hydroxybutyryl-CoA dehydrogenase: paaH1, paaH.
* (S)-3-Hydroxybutanoyl-CoA <=> (R)-3-Hydroxybutanoyl-CoA (R03276, EC 5.1.2.3). Catalysed by 3-hydroxyacyl-CoA dehydrogenase / enoyl-CoA hydratase / 3-hydroxybutyryl-CoA epimerase: fadJ; 3-hydroxyacyl-CoA dehydrogenase / enoyl-CoA hydratase / 3-hydroxybutyryl-CoA epimerase / enoyl-CoA isomerase: fadB.
* Crotonoyl-CoA <=> Butanoyl-CoA. Butanoyl-CoA + NAD+ <=> Crotonoyl-CoA + NADH + H+ (R01171, EC 1.3.1.44). Catalysed by enoyl-[acyl-carrier protein] reductase / trans-2-enoyl-CoA reductase (NAD+): SOD_c17890.
* 3-Oxopropanoate <=> beta-Alanine. L-Alanine + 3-Oxopropanoate <=> Pyruvate + beta-Alanine (R00907, EC 2.6.1.18). Catalysed by beta-alanine--pyruvate transaminase: SOD_c04780.
* 3-Oxopropanoate <=> beta-Alanine. beta-Alanine + 2-Oxoglutarate <=> 3-Oxopropanoate + L-Glutamate (R00908, EC 2.6.1.19). Catalysed by 4-aminobutyrate aminotransferase: puuE.
* Propanoyl-CoA <=> Propanoyl phosphate. Propanoyl-CoA + Orthophosphate <=> Propanoyl phosphate + CoA (R00921, EC 2.3.1.8). Catalysed by phosphate acetyltransferase: pta.
* Propanoyl-CoA <=> 2-Methylacetoacetyl-CoA. Propanoyl-CoA + Acetyl-CoA <=> CoA + 2-Methylacetoacetyl-CoA (R00927, EC 2.3.1.16). Catalysed by acetyl-CoA acyltransferase: fadA, fadI.
* 2,5-Dichloro-4-oxohex-2-enedioate <=> 2,5-Dichloro-carboxymethylenebut-2-en-4-olide. 2,5-Dichloro-carboxymethylenebut-2-en-4-olide + H2O <=> 2,5-Dichloro-4-oxohex-2-enedioate (R06835, EC 3.1.1.45). Catalysed by carboxymethylenebutenolidase: SOD_c01950.
* Fumarate <=> L-Aspartate. L-Aspartate <=> Fumarate + Ammonia (R00490, EC 4.3.1.1). Catalysed by aspartate ammonia-lyase: aspA (SOD_c02770).
* L-Glutamate <=> L-Glutamine. L-Glutamine + H2O <=> L-Glutamate + Ammonia (R00256, EC 3.5.1.2, 6.3.5.5). Catalysed by glutaminase: glsA (SOD_c39880); carbamoyl-phosphate synthase large subunit: carB; carbamoyl-phosphate synthase small subunit: carA.
* 2-Oxoglutaramate <=> 2-Oxoglutarate. 2-Oxoglutaramate + H2O <=> 2-Oxoglutarate + Ammonia (R00269, EC 3.5.1.3). Catalysed by omega-amidase: yafV (SOD_c07950).
* L-Glutamate <=> D-Glutamate (R00260, EC 5.1.1.3). Catalysed by glutamate racemase: murI (SOD_c45780).
* 2-Oxoglutarate <=> L-Glutamate. 2 L-Glutamate + NADP+ <=> L-Glutamine + 2-Oxoglutarate + NADPH + H+ (R00114, EC 1.4.1.13). Catalysed by glutamate synthase (NADPH) large chain: gltB; glutamate synthase (NADPH) small chain: gltD.
* L-Glutamate <=> (S)-1-Pyrroline-5-carboxylate. (S)-1-Pyrroline-5-carboxylate + NAD+ + 2 H2O <=> L-Glutamate + NADH + H+ (R00707, EC 1.2.1.88). Catalysed by RHH-type transcriptional regulator, proline utilization regulon repressor / proline dehydrogenase / delta 1-pyrroline-5-carboxylate dehydrogenase: putA.
* 2-Oxoglutarate <=> L-Glutamate. L-Glutamate + NAD+ + H2O <=> 2-Oxoglutarate + Ammonia + NADH + H+ (R00243, EC 1.4.1.3). Catalysed by glutamate dehydrogenase (NAD(P)+): gdhA1.
* 2-Hydroxy-3-oxopropanoate <=> 2-Dehydro-3-deoxy-D-glucarate. 2-Hydroxy-3-oxopropanoate + Pyruvate <=> 2-Dehydro-3-deoxy-D-glucarate (R03277, EC 4.1.2.20). Catalysed by 2-dehydro-3-deoxyglucarate aldolase: garL (SOD_c06610).
* Glyoxylate <=> Glycolate. Glycolate + NADP+ <=> Glyoxylate + NADPH + H+ (R00465, EC 1.1.1.79). Catalysed by glyoxylate/hydroxypyruvate/2-ketogluconate reductase: ghrB; glyoxylate/hydroxypyruvate reductase: ghrA.
* (4R)-4-Hydroxy-2-oxoglutarate <=> L-erythro-4-Hydroxyglutamate. L-erythro-4-Hydroxyglutamate + 2-Oxoglutarate <=> (4R)-4-Hydroxy-2-oxoglutarate + L-Glutamate (R05052, EC 2.6.1.1). Catalysed by aspartate aminotransferase: aspC1.
* L-erythro-4-Hydroxyglutamate <=> L-1-Pyrroline-3-hydroxy-5-carboxylate. L-1-Pyrroline-3-hydroxy-5-carboxylate + NAD+ + 2 H2O <=> L-erythro-4-Hydroxyglutamate + NADH + H+ (R04444, EC 1.2.1.88). Catalysed by RHH-type transcriptional regulator, proline utilization regulon repressor / proline dehydrogenase / delta 1-pyrroline-5-carboxylate dehydrogenase: putA.
* L-erythro-4-Hydroxyglutamate <=> L-1-Pyrroline-3-hydroxy-5-carboxylate. L-1-Pyrroline-3-hydroxy-5-carboxylate + NADP+ + 2 H2O <=> L-erythro-4-Hydroxyglutamate + NADPH + H+ (R04445, EC 1.2.1.88). Catalysed by RHH-type transcriptional regulator, proline utilization regulon repressor / proline dehydrogenase / delta 1-pyrroline-5-carboxylate dehydrogenase: putA.
* L-erythro-4-Hydroxyglutamate <=> L-4-Hydroxyglutamate semialdehyde. L-erythro-4-Hydroxyglutamate + NADH + H+ <=> L-4-Hydroxyglutamate semialdehyde + NAD+ + H2O (R05051, EC 1.2.1.88). Catalysed by RHH-type transcriptional regulator, proline utilization regulon repressor / proline dehydrogenase / delta 1-pyrroline-5-carboxylate dehydrogenase: putA.
* Pyridoxine <=> Pyridoxine phosphate. ATP + Pyridoxine <=> ADP + Pyridoxine phosphate (R01909, EC 2.7.1.35). Catalysed by pyridoxine kinase: pdxY (SOD_c20380), pdxK (SOD_c24300).
* Hydroxypyruvate <=> 2-Hydroxy-3-oxopropanoate (R01394, EC 5.3.1.22). Catalysed by hydroxypyruvate isomerase: SOD_c22260.
* Glycine <=> L-2-Amino-3-oxobutanoic acid. Acetyl-CoA + Glycine <=> CoA + L-2-Amino-3-oxobutanoic acid (R00371, EC 2.3.1.29). Catalysed by glycine C-acetyltransferase: kbl (SOD_c46350).
* Glycine <=> L-Threonine. L-Threonine <=> Glycine + Acetaldehyde (R00751, EC 4.1.2.48). Catalysed by threonine aldolase: ltaE (SOD_c15380).
* L-Threonine <=> L-2-Amino-3-oxobutanoic acid. L-Threonine + NAD+ <=> L-2-Amino-3-oxobutanoic acid + NADH + H+ (R01465, EC 1.1.1.103). Catalysed by threonine 3-dehydrogenase: tdh (SOD_c46340).
* Ammonia <=> Hydroxylamine. Ammonia + NAD+ + H2O <=> Hydroxylamine + NADH + H+ (R00143, EC 1.7.99.1). Catalysed by hydroxylamine reductase: hcp (SOD_c15410).
* Carbamoyl phosphate + Oxamate <=> Oxalureate. Carbamoyl phosphate + Oxamate <=> Orthophosphate + Oxalureate (R02937, EC 2.1.3.5). Catalysed by oxamate carbamoyltransferase: atzE (SOD_c07820).
* Pyruvate <=> (S)-Lactate. (S)-Lactate + 2 Ferricytochrome c <=> Pyruvate + 2 Ferrocytochrome c + 2 H+ (R00196, EC 1.1.2.3). Catalysed by L-lactate dehydrogenase (cytochrome): ildD (SOD_c38120).
* Acetate <=> Acetyl adenylate. ATP + Acetate <=> Diphosphate + Acetyl adenylate (R00316, EC 6.2.1.1). Catalysed by acetyl-CoA synthetase: acs.
* Acetyl adenylate <=> Acetyl-CoA. Acetyl adenylate + CoA <=> AMP + Acetyl-CoA (R00236, EC 6.2.1.1). Catalysed by acetyl-CoA synthetase: acs.
* Acetaldehyde <=> Acetate. Acetaldehyde + NADP+ + H2O <=> Acetate + NADPH + H+ (R00711, EC 1.2.1.-). Catalysed by aldehyde dehydrogenase: aldA (SOD_c22410).
* Methylphosphonate <=> alpha-D-Ribose 1-methylphosphonate 5-triphosphate. ATP + Methylphosphonate <=> alpha-D-Ribose 1-methylphosphonate 5-triphosphate + Adenine (R10185, EC 2.7.8.37). Catalysed by alpha-D-ribose 1-methylphosphonate 5-triphosphate synthase subunit PhnL: phnL (SOD_c03940); alpha-D-ribose 1-methylphosphonate 5-triphosphate synthase subunit PhnI: phnI (SOD_c03970); alpha-D-ribose 1-methylphosphonate 5-triphosphate synthase subunit PhnH: phnH (SOD_c03980); alpha-D-ribose 1-methylphosphonate 5-triphosphate synthase subunit PhnG: phnG (SOD_c03990).
* alpha-D-Ribose 1-methylphosphonate 5-triphosphate <=> alpha-D-Ribose 1-methylphosphonate 5-phosphate. alpha-D-Ribose 1-methylphosphonate 5-triphosphate + H2O <=> alpha-D-Ribose 1-methylphosphonate 5-phosphate + Diphosphate (R10186, EC 3.6.1.63). Catalysed by alpha-D-ribose 1-methylphosphonate 5-triphosphate diphosphatase: phnM (SOD_c03930).
* alpha-D-Ribose 1-methylphosphonate 5-phosphate <=> alpha-D-Ribose 1,2-cyclic phosphate 5-phosphate. alpha-D-Ribose 1-methylphosphonate 5-phosphate + S-Adenosyl-L-methionine + Reduced acceptor <=> alpha-D-Ribose 1,2-cyclic phosphate 5-phosphate + Methane + L-Methionine + 5'-Deoxyadenosine + Acceptor (R10204, EC 4.7.1.1). Catalysed by alpha-D-ribose 1-methylphosphonate 5-phosphate C-P lyase: phnJ (SOD_c03960).
* alpha-D-Ribose 1,2-cyclic phosphate 5-phosphate <=> D-Ribose 1,5-bisphosphate. alpha-D-Ribose 1,2-cyclic phosphate 5-phosphate + H2O <=> D-Ribose 1,5-bisphosphate (R10205, EC 3.1.4.55). Catalysed by phosphoribosyl 1,2-cyclic phosphate phosphodiesterase: phnP (SOD_c03900).
* D-Ribose 1,5-bisphosphate <=> 5-Phospho-alpha-D-ribose 1-diphosphate. D-Ribose 1,5-bisphosphate + ATP <=> 5-Phospho-alpha-D-ribose 1-diphosphate + ADP (R06836, EC 2.7.4.23). Catalysed by ribose 1,5-bisphosphokinase: phnN (SOD_c03920).
* Acetyl phosphate <=> Acetate. Acetyl phosphate + H2O <=> Acetate + Orthophosphate (R00317, EC 3.6.1.7). Catalysed by acylphosphatase: acyP (SOD_c16300).
* Pyruvate <=> Acetyl-CoA. Acetyl-CoA + Formate <=> CoA + Pyruvate (R00212, EC 2.3.1.54). Catalysed by formate C-acetyltransferase: pflB (SOD_c15670).
* Pyruvate <=> (R)-Lactate. (R)-Lactate + NAD+ <=> Pyruvate + NADH + H+ (R00704, EC 1.1.1.28). Catalysed by D-lactate dehydrogenase (quinone): dld (SOD_c12480); D-lactate dehydrogenase: ldhA (SOD_c24540).
* Pyruvate <=> L-Cysteine. L-Cysteine + H2O <=> Hydrogen sulfide + Pyruvate + Ammonia (R00782, EC 4.4.1.1, 4.4.1.13). Catalysed by cystathionine gamma-lyase: metC1; cysteine-S-conjugate beta-lyase: metC; cysteine-S-conjugate beta-lyase: malY, patB.
* L-Cystine <=> Thiocysteine. L-Cystine + H2O <=> Pyruvate + Ammonia + Thiocysteine (R02408, EC 4.4.1.1, 4.4.1.13). Catalysed by cystathionine gamma-lyase: metC1; cysteine-S-conjugate beta-lyase: metC; cysteine-S-conjugate beta-lyase: malY, patB.
* L-Cysteate <=> 3-Sulfopyruvate. L-Cysteate + 2-Oxoglutarate <=> 3-Sulfopyruvate + L-Glutamate (R02433, EC 2.6.1.1). Catalysed by aspartate aminotransferase: aspC1.
* D-Alanine <=> D-Alanyl-D-alanine. ATP + 2 D-Alanine <=> ADP + Orthophosphate + D-Alanyl-D-alanine (R01150, EC 6.3.2.4). Catalysed by D-alanine-D-alanine ligase: ddl (SOD_c06290), ddlA (SOD_c12510).
* Pyruvate <=> Mercaptopyruvate. Mercaptopyruvate + Thioredoxin <=> Hydrogen sulfide + Pyruvate + Thioredoxin disulfide (R03105, EC 2.8.1.2). Catalysed by thiosulfate/3-mercaptopyruvate sulfurtransferase: sseA (SOD_c13180).
* L-Cysteine <=> D-Cysteine (R00903, EC 5.1.1.10). Catalysed by amino-acid racemase: ygeA.
* D-Cysteine <=> Pyruvate. D-Cysteine + H2O <=> Hydrogen sulfide + Ammonia + Pyruvate (R01874, EC 4.4.1.15). Catalysed by D-cysteine desulfhydrase: dcyD (SOD_c27610).
* Pyruvate <=> Acetate. Pyruvate + Ubiquinone + H2O <=> Acetate + Ubiquinol + CO2 (R03145, EC 1.2.5.1). Catalysed by pyruvate dehydrogenase (quinone): poxB (SOD_c15390).
* 3-Sulfinylpyruvate <=> 3-Sulfino-L-alanine. 3-Sulfino-L-alanine + 2-Oxoglutarate <=> 3-Sulfinylpyruvate + L-Glutamate (R02619, EC 2.6.1.1). Catalysed by aspartate aminotransferase: aspC1.
* L-Cysteine + [Enzyme]-cysteine <=> [Enzyme]-S-sulfanylcysteine. [Enzyme]-cysteine + L-Cysteine <=> [Enzyme]-S-sulfanylcysteine + L-Alanine (R07460, EC 2.8.1.7). Catalysed by cysteine desulfurase: iscS (SOD_c35590).
* Pyruvate <=> (R)-Lactate. (R)-Lactate + Quinone <=> Pyruvate + Hydroquinone (R11591, EC 1.1.5.12). Catalysed by D-lactate dehydrogenase (quinone): dld.
* Mercaptopyruvate <=> L-Cysteine. L-Cysteine + 2-Oxoglutarate <=> Mercaptopyruvate + Glutamate (R00896, EC 2.6.1.1). Catalysed by aspartate aminotransferase: aspC1.
* Methylglyoxal <=> Hydroxyacetone. Methylglyoxal + NADPH + H+ <=> Hydroxyacetone + NADP+ (R02528, EC 1.1.1.-). Catalysed by NADP-dependent alcohol dehydrogenase: yqhD (SOD_c40620).
* Phosphoenolpyruvate <=> Pyruvate. Nucleoside triphosphate + Pyruvate <=> NDP + Phosphoenolpyruvate (R02320, EC 2.7.1.40). Catalysed by pyruvate kinase: pykF, pykA.
* Oxaloacetate <=> L-Aspartate. L-Aspartate + H2O + Oxygen <=> Oxaloacetate + Ammonia + Hydrogen peroxide (R00357, EC 1.4.3.16). Catalysed by L-aspartate oxidase: nadB.
* 2-Oxoglutarate <=> Succinyl-CoA. 2-Oxoglutarate + CoA + NAD+ <=> Succinyl-CoA + CO2 + NADH + H+ (R08549, EC 1.2.1.105). Catalysed by 2-oxoglutarate dehydrogenase E1 component: sucA; dihydrolipoyl dehydrogenase: lpd1, lpdA, lpd; 2-oxoglutarate dehydrogenase E2 component (dihydrolipoamide succinyltransferase): sucB.
* D-Glutamate <=> D-Glutamine. D-Glutamine + H2O <=> D-Glutamate + Ammonia (R01579, EC 3.5.1.2). Catalysed by glutaminase: glsA.
* L-Glutamine <=> D-Glutamine (R00579, EC 5.1.1.10). Catalysed by amino-acid racemase: ygeA.
* Long-chain acyl-[acyl-carrier protein] <=> 5'-Methylthioadenosine. Acyl-[acyl-carrier protein] + S-Adenosyl-L-methionine <=> Acyl-carrier protein + 5'-Methylthioadenosine + N-Acyl-L-homoserine lactone (R08940, EC 2.3.1.184). Catalysed by acyl homoserine lactone synthase: esaI (SOD_c00740).
* Succinate semialdehyde <=> 2,4-Dihydroxyhept-2-enedioate. Succinate semialdehyde + Pyruvate <=> 2,4-Dihydroxyhept-2-enedioate (R01647, EC 4.1.2.52). Catalysed by 4-hydroxy-2-oxoheptanedioate aldolase: hpcH (SOD_c04990).
* 2-Hydroxy-2,4-pentadienoate <=> 2-Hydroxy-6-oxonona-2,4-diene-1,9-dioate. 2-Hydroxy-2,4-pentadienoate + Succinate <=> 2-Hydroxy-6-oxonona-2,4-diene-1,9-dioate + H2O (R02603, EC 3.7.1.14). Catalysed by 2-hydroxy-6-oxonona-2,4-dienedioate hydrolase: SOD_c17850.
* 2-Methylprop-2-enoyl-CoA <=> (S)-3-Hydroxyisobutyryl-CoA. 2-Methylprop-2-enoyl-CoA + H2O <=> (S)-3-Hydroxyisobutyryl-CoA (R04224, EC 4.2.1.17). Catalysed by enoyl-CoA hydratase: paaF; 3-hydroxyacyl-CoA dehydrogenase / enoyl-CoA hydratase / 3-hydroxybutyryl-CoA epimerase: fadJ; 3-hydroxyacyl-CoA dehydrogenase / enoyl-CoA hydratase / 3-hydroxybutyryl-CoA epimerase / enoyl-CoA isomerase: fadB.
* (S)-Methylmalonate semialdehyde <=> Propanoyl-CoA. (S)-Methylmalonate semialdehyde + CoA + NAD+ <=> Propanoyl-CoA + CO2 + NADH + H+ (R00935, EC 1.2.1.27). Catalysed by malonate-semialdehyde dehydrogenase (acetylating) / methylmalonate-semialdehyde dehydrogenase: mmsA, iolA2.
* (S)-Methylmalonate semialdehyde <=> L-3-Aminoisobutanoate. L-Alanine + (S)-Methylmalonate semialdehyde <=> Pyruvate + L-3-Aminoisobutanoate (R04187, EC 2.6.1.18). Catalysed by beta-alanine--pyruvate transaminase: SOD_c04780.
* (9Z,12Z,15Z)-Octadecatrienoic acid <=> Phosphatidylcholine. Phosphatidylcholine + H2O <=> 1-Acyl-sn-glycero-3-phosphocholine + (9Z,12Z,15Z)-Octadecatrienoic acid (R07859, EC 3.1.1.4). Catalysed by phospholipase A1/A2: pldA (SOD_c01510).
* (9Z,12Z,15Z)-Octadecatrienoic acid <=> Phosphatidylcholine. Phosphatidylcholine + H2O <=> 2-Acyl-sn-glycero-3-phosphocholine + (9Z,12Z,15Z)-Octadecatrienoic acid (R07860, EC 3.1.1.32). Catalysed by phospholipase A1/A2: pldA.
* D-Phenylalanine <=> Phenylpyruvate. D-Phenylalanine + H2O + Quinone <=> Phenylpyruvate + Ammonia + Hydroquinone (R01374, EC 1.4.5.1). Catalysed by D-amino-acid dehydrogenase: dadA (SOD_c25870).
* Phenylacetic acid <=> Phenylacetaldehyde. Phenylacetaldehyde + NAD+ + H2O <=> Phenylacetic acid + NADH + H+ (R02536, EC 1.2.1.39). Catalysed by phenylacetaldehyde dehydrogenase: feaB (SOD_c08390).
* L-Phenylalanine <=> N-Acetyl-L-phenylalanine. Acetyl-CoA + L-Phenylalanine <=> CoA + N-Acetyl-L-phenylalanine (R00693, EC 2.3.1.53). Catalysed by L-phenylalanine/L-methionine N-acetyltransferase: yhhY (SOD_c44520).
* L-Phenylalanine <=> 2-Phenylacetamide. L-Phenylalanine + Oxygen <=> 2-Phenylacetamide + CO2 (R00698, EC 1.11.1.21). Catalysed by catalase-peroxidase: katG (SOD_c30840).
* L-Phenylalanine <=> Phenethylamine. L-Phenylalanine <=> Phenethylamine + CO2 (R00699, EC 4.1.1.28). Catalysed by aromatic-L-amino-acid/L-tryptophan decarboxylase: ddc.
* 4-Hydroxyphenylacetaldehyde <=> 4-Hydroxyphenylacetate. 4-Hydroxyphenylacetaldehyde + NAD+ + H2O <=> 4-Hydroxyphenylacetate + NADH + H+ (R02695, EC 1.2.1.39). Catalysed by phenylacetaldehyde dehydrogenase: feaB.
* 4-Hydroxyphenylacetate <=> 3,4-Dihydroxyphenylacetate. 4-Hydroxyphenylacetate + Oxygen + NADH + H+ <=> 3,4-Dihydroxyphenylacetate + NAD+ + H2O (R02698, EC 1.14.14.9). Catalysed by 4-hydroxyphenylacetate 3-monooxygenase: hpaB (SOD_c05020); flavin reductase (NADH): hpaC.
* Mandelonitrile <=> Prunasin. Prunasin + H2O <=> Mandelonitrile + D-Glucose (R02558, EC 3.2.1.21). Catalysed by beta-glucosidase: bglX (SOD_c12580).
* Prunasin <=> Amygdalin. Prunasin + D-Glucose <=> Amygdalin + H2O (R02985, EC 3.2.1.21). Catalysed by beta-glucosidase: bglX.
* Quercetin <=> Isoquercitrin. Isoquercitrin + H2O <=> Quercetin + beta-D-Glucose (R13065, EC 3.2.1.21). Catalysed by beta-glucosidase: bglX.
* 4-Coumaryl alcohol <=> p-Hydroxyphenyl lignin (R04007, EC 1.11.1.21). Catalysed by catalase-peroxidase: katG.
* Coniferyl alcohol <=> Guaiacyl lignin (R02596, EC 1.11.1.21). Catalysed by catalase-peroxidase: katG.
* Sinapyl alcohol <=> Syringyl lignin (R03919, EC 1.11.1.21). Catalysed by catalase-peroxidase: katG.
* Itaconate <=> Itaconyl-CoA. ATP + Itaconate + CoA <=> ADP + Orthophosphate + Itaconyl-CoA (R02404, EC 6.2.1.5). Catalysed by succinyl-CoA synthetase alpha subunit: sucD; succinyl-CoA synthetase beta subunit: sucC.
* Glycerone phosphate <=> Methylglyoxal. Glycerone phosphate <=> Methylglyoxal + Orthophosphate (R01016, EC 4.2.3.3). Catalysed by methylglyoxal synthase: mgsA (SOD_c16240).
* 2-Deoxy-5-keto-D-gluconic acid 6-phosphate <=> 2-Deoxy-5-keto-D-gluconic acid. 2-Deoxy-5-keto-D-gluconic acid + ATP <=> 2-Deoxy-5-keto-D-gluconic acid 6-phosphate + ADP (R05661, EC 2.7.1.92). Catalysed by 5-dehydro-2-deoxygluconokinase: iolC (SOD_c44580).
* D-Ribulose 5-phosphate <=> D-Ribulose. ATP + D-Ribulose <=> ADP + D-Ribulose 5-phosphate (R01526, EC 2.7.1.16, 2.7.1.47). Catalysed by L-ribulokinase: araB1 (SOD_c20700); D-ribulokinase: araB (SOD_c44970).
* GTP <=> GMP. GTP + H2O <=> GMP + Diphosphate (R00426, EC 3.6.1.9). Catalysed by nucleoside triphosphate diphosphatase: mazG.
* GTP <=> Guanosine 3'-diphosphate 5'-triphosphate. ATP + GTP <=> AMP + Guanosine 3'-diphosphate 5'-triphosphate (R00429, EC 2.7.6.5). Catalysed by GTP pyrophosphokinase: relA (SOD_c06660); GTP diphosphokinase / guanosine-3',5'-bis(diphosphate) 3'-diphosphatase: spoT (SOD_c46690).
* Guanosine 3'-diphosphate 5'-triphosphate <=> Guanosine 3',5'-bis(diphosphate). Guanosine 3'-diphosphate 5'-triphosphate + H2O <=> Guanosine 3',5'-bis(diphosphate) + Orthophosphate (R03409, EC 3.6.1.11, 3.6.1.40). Catalysed by exopolyphosphatase / guanosine-5'-triphosphate,3'-diphosphate pyrophosphatase: gppA (SOD_c01130), ppx (SOD_c34650).
* Guanosine 3',5'-bis(diphosphate) <=> GDP. Guanosine 3',5'-bis(diphosphate) + H2O <=> GDP + Diphosphate (R00336, EC 3.1.7.2). Catalysed by GTP diphosphokinase / guanosine-3',5'-bis(diphosphate) 3'-diphosphatase: spoT.
* GDP <=> GTP. GTP + Pyruvate <=> GDP + Phosphoenolpyruvate (R00430, EC 2.7.1.40). Catalysed by pyruvate kinase: pykF, pykA.
* GTP <=> 3',5'-Cyclic GMP. GTP <=> 3',5'-Cyclic GMP + Diphosphate (R00434, EC 4.6.1.1). Catalysed by adenylate cyclase, class 1: cya (SOD_c01380).
* 3',5'-Cyclic GMP <=> GMP. 3',5'-Cyclic GMP + H2O <=> GMP (R01234, EC 3.1.4.17). Catalysed by 3',5'-cyclic-nucleotide phosphodiesterase: cpdP (SOD_c11230).
* GMP <=> Guanosine. ATP + Guanosine <=> ADP + GMP (R01228, EC 2.7.1.73). Catalysed by inosine kinase: gsk (SOD_c09760).
* Guanine <=> GMP. GMP + Diphosphate <=> Guanine + 5-Phospho-alpha-D-ribose 1-diphosphate (R01229, EC 2.4.2.22, 2.4.2.8). Catalysed by hypoxanthine phosphoribosyltransferase: hpt (SOD_c39510); xanthine phosphoribosyltransferase: gpt (SOD_c08180).
* Xanthine <=> Xanthosine 5'-phosphate. Xanthosine 5'-phosphate + Diphosphate <=> Xanthine + 5-Phospho-alpha-D-ribose 1-diphosphate (R02142, EC 2.4.2.22, 2.4.2.8). Catalysed by hypoxanthine phosphoribosyltransferase: hpt; xanthine phosphoribosyltransferase: gpt.
* Xanthosine 5'-phosphate <=> Xanthosine. Xanthosine 5'-phosphate + H2O <=> Xanthosine + Orthophosphate (R02719, EC 3.1.3.5). Catalysed by 5'-nucleotidase: nagD; 5'/3'-nucleotidase: surE; 5'-nucleotidase / UDP-sugar diphosphatase: ushA.
* Xanthosine <=> Xanthine. Xanthosine + Orthophosphate <=> Xanthine + alpha-D-Ribose 1-phosphate (R02297, EC 2.4.2.1). Catalysed by purine-nucleoside phosphorylase: deoD; purine/pyrimidine-nucleoside phosphorylase: SOD_c08770.
* dGTP <=> dGMP. dGTP + H2O <=> dGMP + Diphosphate (R01855, EC 3.6.1.-). Catalysed by XTP/dITP diphosphohydrolase: SOD_c39840.
* dGTP <=> Deoxyguanosine. dGTP + H2O <=> Deoxyguanosine + Triphosphate (R01856, EC 3.1.5.1). Catalysed by dGTPase: dgt1 (SOD_c06540).
* Deoxyguanosine <=> dGMP. dGMP + H2O <=> Deoxyguanosine + Orthophosphate (R01968, EC 3.1.3.5, 3.1.3.89). Catalysed by 5'-nucleotidase: nagD; 5'/3'-nucleotidase: surE; 5'-deoxynucleotidase: SOD_c32270; 5'-nucleotidase / UDP-sugar diphosphatase: ushA.
* Deoxyguanosine <=> Guanine. Deoxyguanosine + Orthophosphate <=> Guanine + 2-Deoxy-D-ribose 1-phosphate (R01969, EC 2.4.2.1). Catalysed by purine-nucleoside phosphorylase: deoD.
* GTP <=> dGTP. GTP + Formate <=> dGTP + CO2 + H2O (R11633, EC 1.1.98.6). Catalysed by ribonucleoside-triphosphate reductase (formate): nrdD (SOD_c04060).
* Dihydrofolate <=> Folate. Dihydrofolate + NAD+ <=> Folate + NADH + H+ (R02235, EC 1.5.1.3). Catalysed by dihydrofolate reductase: folA.
* Folate <=> Tetrahydrofolate. Tetrahydrofolate + 2 NAD+ <=> Folate + 2 NADH + 2 H+ (R00937, EC 1.5.1.3). Catalysed by dihydrofolate reductase: folA.
* Tetrahydrofolate <=> 10-Formyltetrahydrofolate. 10-Formyltetrahydrofolate + H2O <=> Formate + Tetrahydrofolate (R00944, EC 3.5.1.10). Catalysed by formyltetrahydrofolate deformylase: purU (SOD_c25540).
* Folinic acid <=> 5,10-Methenyltetrahydrofolate. ATP + Folinic acid + H+ <=> ADP + Orthophosphate + 5,10-Methenyltetrahydrofolate (R02301, EC 6.3.3.2). Catalysed by 5-formyltetrahydrofolate cyclo-ligase: ygfA (SOD_c38820).
* Tetrahydrofolate <=> 10-Formyltetrahydrofolate. L-Methionyl-tRNA + 10-Formyltetrahydrofolate <=> Tetrahydrofolate + N-Formylmethionyl-tRNA (R03940, EC 2.1.2.9). Catalysed by methionyl-tRNA formyltransferase: fmt (SOD_c43220).
* Tetrahydrofolate <=> 5,10-Methenyltetrahydrofolate. 5'-Phosphoribosylglycinamide + 5,10-Methenyltetrahydrofolate + H2O <=> 5'-Phosphoribosyl-N-formylglycinamide + Tetrahydrofolate (R04326, EC 2.1.2.2). Catalysed by phosphoribosylglycinamide formyltransferase 1: purN.
* Folate <=> Tetrahydrofolate. Tetrahydrofolate + 2 NADP+ <=> Folate + 2 NADPH + 2 H+ (R00940, EC 1.5.1.3). Catalysed by dihydrofolate reductase: folA.
* Dihydrofolate <=> Folate. Dihydrofolate + NADP+ <=> Folate + NADPH + H+ (R02236, EC 1.5.1.3). Catalysed by dihydrofolate reductase: folA.
* Thiosulfate <=> Sulfite. Thiosulfate + Cyanide ion <=> Sulfite + Thiocyanate (R01931, EC 2.8.1.1). Catalysed by thiosulfate/3-mercaptopyruvate sulfurtransferase: sseA; thiosulfate sulfurtransferase: glpE (SOD_c44330).
* P1,P4-Bis(5'-adenosyl)tetraphosphate <=> ADP. P1,P4-Bis(5'-adenosyl)tetraphosphate + H2O <=> 2 ADP (R00125, EC 3.6.1.41). Catalysed by bis(5'-nucleosyl)-tetraphosphatase (symmetrical): apaH (SOD_c05880).
* AMP <=> Adenine. AMP + H2O <=> Adenine + D-Ribose 5-phosphate (R00182, EC 3.2.2.4). Catalysed by AMP nucleosidase: amn (SOD_c29480); pyrimidine/purine-5'-nucleotide nucleosidase: ygdH (SOD_c37660).
* Adenosine <=> Adenine. Adenosine + Orthophosphate <=> Adenine + alpha-D-Ribose 1-phosphate (R01561, EC 2.4.2.1). Catalysed by purine-nucleoside phosphorylase: deoD; purine-nucleoside/S-methyl-5'-thioadenosine phosphorylase / adenosine deaminase: yfiH1; purine/pyrimidine-nucleoside phosphorylase: SOD_c08770.
* AMP <=> Adenine. AMP + Diphosphate <=> Adenine + 5-Phospho-alpha-D-ribose 1-diphosphate (R00190, EC 2.4.2.7). Catalysed by adenine phosphoribosyltransferase: apt (SOD_c09690).
* ATP <=> AMP. ATP + H2O <=> AMP + Diphosphate (R00087, EC 3.6.1.9). Catalysed by nucleoside triphosphate diphosphatase: mazG.
* ATP <=> 3',5'-Cyclic AMP. ATP <=> 3',5'-Cyclic AMP + Diphosphate (R00089, EC 4.6.1.1). Catalysed by adenylate cyclase, class 1: cya.
* 3',5'-Cyclic AMP <=> AMP. 3',5'-Cyclic AMP + H2O <=> AMP (R00191, EC 3.1.4.17, 3.1.4.53). Catalysed by 3',5'-cyclic-nucleotide phosphodiesterase: cpdP; 3',5'-cyclic-AMP phosphodiesterase: cpdA (SOD_c40790).
* dATP <=> dADP. dATP + Pyruvate <=> dADP + Phosphoenolpyruvate (R01138, EC 2.7.1.40). Catalysed by pyruvate kinase: pykF, pykA.
* dADP <=> dAMP. ATP + dAMP <=> ADP + dADP (R01547, EC 2.7.4.3). Catalysed by adenylate kinase: adk.
